One subsystem of AGORA2 Escherichia coli SE11, a genome-scale metabolic model of Escherichia coli SE11, version 2.01: 16 reactions and 12 genes.

1. 4-hydroxy-tetrahydrodipicolinate synthase
   L-Aspartate 4-semialdehyde + Pyruvate ⇌ 4-hydroxy-tetrahydrodipicolinate + H2O + H+  (cytosol)
   Genes: 409438.11.2930.peg

2. 4-hydroxy-tetrahydrodipicolinate reductase
   4-hydroxy-tetrahydrodipicolinate + H+ + NADH ⇌ H2O + NAD+ + 2,3,4,5-Tetrahydrodipicolinate  (cytosol)
   Genes: 409438.11.144.peg

3. tetrahydrodipicolinate succinylase, EC 2.3.1.117
   H2O + Succinyl-CoA + 2,3,4,5-Tetrahydrodipicolinate → CoA + N-Succinyl-2-L-amino-6-oxoheptanedioate  (cytosol)
   Genes: 409438.11.285.peg

4. succinyldiaminopimelate transaminase, EC 2.6.1.17
   2-Oxoglutarate + N-Succinyl-LL-2,6-diaminoheptanedioate ⇌ L-glutamate + N-Succinyl-2-L-amino-6-oxoheptanedioate  (cytosol)
   Genes: 409438.11.3788_8.peg

5. 5-aminopentanoate:2-oxoglutarate aminotransferase, EC 2.6.1.48
   5-Aminopentanoate + 2-Oxoglutarate ⇌ L-glutamate + 5-Oxopentanoate  (cytosol)

6. glutarate-semialdehyde:NAD+ oxidoreductase, EC 1.2.1.20
   H2O + NAD+ + 5-Oxopentanoate ⇌ Glutarate + 2 H+ + NADH  (cytosol)

7. glutaryl-CoA synthetase, EC 6.2.1.6
   ATP + CoA + Glutarate → ADP + glutaryl-CoA(5-) + phosphate  (cytosol)

8. N-acetyl-L,L-diaminopimelate deacetylase, EC 3.5.1.47
   H2O + N6-Acetyl-LL-2,6-diaminoheptanedioate ⇌ LL-2,6-Diaminoheptanedioate + Acetate  (cytosol)
   Genes: 409438.11.4267_17.peg

9. diaminopimelate epimerase, EC 5.1.1.7
   LL-2,6-Diaminoheptanedioate ⇌ meso-2,6-Diaminoheptanedioate  (cytosol)
   Genes: 6666666.59080.peg.4321

10. diaminopimelate decarboxylase, EC 4.1.1.20
   meso-2,6-Diaminoheptanedioate + H+ → CO2 + L-lysine  (cytosol)
   Genes: 409438.11.2577_21.peg

11. lysine decarboxylase, EC 4.1.1.18
   H+ + L-lysine → 1,5-Diaminopentane + CO2  (cytosol)
   Genes: 6666666.59080.peg.4669 or 6666666.59080.peg.313

12. Cadaverine aminotranferase
   1,5-Diaminopentane + 2-Oxoglutarate → L-glutamate + H2O + H+ + Piperideine  (cytosol)

13. Piperideine dehydrogenase, EC 1.5.1
   2 H2O + NAD+ + Piperideine → 5-Aminopentanoate + H+ + NADH  (cytosol)

14. dihydrodipicolinate synthase, EC 4.3.3.7
   L-Aspartate 4-semialdehyde + Pyruvate → 2,3-Dihydrodipicolinate + 2 H2O + H+  (cytosol)
   Genes: 6666666.59080.peg.2963

15. dihydrodipicolinate reductase (NADPH), EC 1.3.1.26
   2,3-Dihydrodipicolinate + H+ + NADPH → NADP+ + 2,3,4,5-Tetrahydrodipicolinate  (cytosol)
   Genes: 409438.11.peg.144

16. succinyl-diaminopimelate desuccinylase, EC 3.5.1.18
   H2O + N-Succinyl-LL-2,6-diaminoheptanedioate → LL-2,6-Diaminoheptanedioate + Succinate  (cytosol)
   Genes: 409438.11.2920.peg

Genes: 409438.11.144.peg, 409438.11.2930.peg, 409438.11.4267_17.peg, 409438.11.2577_21.peg, 6666666.59080.peg.4321, 409438.11.peg.144, 6666666.59080.peg.2963, 6666666.59080.peg.4669, 6666666.59080.peg.313, 409438.11.2920.peg, 409438.11.3788_8.peg, 409438.11.285.peg

Subsystem: Lysine metabolism